One subsystem of filtered-Reactions.tbl (DriesClose/Validation-PaRMMoSaHN), a genome-scale metabolic model of an organism or community that the file does not name: 36 reactions and 18 genes.

1. ATP:D-glucose 6-phosphotransferase, EC 2.7.1.1, 2.7.1.2
   D-Glucose + ATP → H+ + ADP + D-glucose-6-phosphate  (cytosol)
   Genes: EABAIN_11245
   KEGG R00299; MetaNetX MNXR100612

2. D-glucose-6-phosphate aldose-ketose-isomerase, EC 5.3.1.9
   D-glucose-6-phosphate ⇌ D-fructose-6-phosphate  (cytosol)
   Genes: EABAIN_11900
   KEGG R00771; MetaNetX MNXR106678

3. D-Fructose 6-phosphate:D-glyceraldehyde-3-phosphate glycolaldehyde transferase, EC 2.2.1.1
   D-fructose-6-phosphate + Glyceraldehyde3-phosphate ⇌ D-Xylulose5-phosphate + D-Erythrose4-phosphate  (cytosol)
   Genes: EABAIN_08755
   KEGG R01067; MetaNetX MNXR106812

4. D-Ribulose-5-phosphate 3-epimerase, EC 5.1.3.1
   D-Ribulose5-phosphate ⇌ D-Xylulose5-phosphate  (cytosol)
   Genes: EABAIN_10800
   KEGG R01529; MetaNetX MNXR104083

5. D-Xylulose 5-phosphate D-glyceraldehyde-3-phosphate-lyase (adding phosphate; acetyl-phosphate-forming), EC 4.1.2.9
   Phosphate + D-Xylulose5-phosphate → H2O + Acetylphosphate + Glyceraldehyde3-phosphate  (cytosol)
   Genes: EABAIN_07735
   KEGG R01621; MetaNetX MNXR107093

6. D-Glyceraldehyde-3-phosphate:NAD+ oxidoreductase(phosphorylating), EC 1.2.1.12
   Phosphate + NAD + Glyceraldehyde3-phosphate ⇌ H+ + NADH + 1,3-Bisphospho-D-glycerate  (cytosol)
   Genes: EABAIN_02735 or EABAIN_12315
   KEGG R01061; MetaNetX MNXR100040

7. ATP:3-phospho-D-glycerate 1-phosphotransferase, EC 2.7.2.3
   ATP + 3-Phosphoglycerate ⇌ ADP + 1,3-Bisphospho-D-glycerate  (cytosol)
   Genes: EABAIN_01415
   KEGG R01512; MetaNetX MNXR102538

8. Sedoheptulose-7-phosphate:D-glyceraldehyde-3-phosphate glycolaldehyde transferase, EC 2.2.1.1
   Glyceraldehyde3-phosphate + Sedoheptulose7-phosphate ⇌ ribose-5-phosphate + D-Xylulose5-phosphate  (cytosol)
   Genes: EABAIN_08755
   MetaNetX MNXR107105

9. D-ribose-5-phosphate aldose-ketose-isomerase, EC 5.3.1.6
   ribose-5-phosphate ⇌ D-Ribulose5-phosphate  (cytosol)
   Genes: EABAIN_12250
   MetaNetX MNXR106809

10. D-ribose-5-phosphate aldose-ketose-isomerase, EC 5.3.1.6
   alpha-D-Ribose 5-phosphate ⇌ D-Ribulose5-phosphate  (cytosol)
   Genes: EABAIN_12250

11. sedoheptulose-7-phosphate:D-glyceraldehyde-3-phosphate glycolaldehydetransferase, EC 2.2.1.1
   ribose-5-phosphate + Aminofructose 6-phosphate ⇌ Sedoheptulose7-phosphate + Iminoerythrose 4-phosphate  (cytosol)
   Genes: EABAIN_08755
   MetaNetX MNXR110376

12. D-Sedoheptulose-7-phosphate:thiamin diphosphate glycolaldehydetransferase, EC 2.2.1.1
   TPP + Sedoheptulose7-phosphate ⇌ ribose-5-phosphate + 2-(1,2-Dihydroxyethyl)-TPP  (cytosol)
   Genes: EABAIN_08755
   MetaNetX MNXR110600

13. D-xylulose-5-phosphate:thiamin diphosphate glycolaldehydetransferase, EC 2.2.1.1
   TPP + D-Xylulose5-phosphate ⇌ Glyceraldehyde3-phosphate + 2-(1,2-Dihydroxyethyl)-TPP  (cytosol)
   Genes: EABAIN_08755
   KEGG R06861; MetaNetX MNXR110598

14. Sedoheptulose-7-phosphate:D-glyceraldehyde-3-phosphate glycolaldehyde transferase, EC 2.2.1.1
   Glyceraldehyde3-phosphate + Sedoheptulose7-phosphate ⇌ D-Xylulose5-phosphate + alpha-D-Ribose 5-phosphate  (cytosol)
   Genes: EABAIN_08755

15. beta-D-Fructose 6-phosphate:D-glyceraldehyde-3-phosphate glycolaldehyde transferase, EC 2.2.1.1
   Glyceraldehyde3-phosphate + 6-O-phosphonato-beta-D-fructofuranose ⇌ D-Xylulose5-phosphate + D-Erythrose4-phosphate  (cytosol)
   Genes: EABAIN_08755

16. sedoheptulose-7-phosphate:D-glyceraldehyde-3-phosphate glycolaldehydetransferase, EC 2.2.1.1
   Aminofructose 6-phosphate + alpha-D-Ribose 5-phosphate ⇌ Sedoheptulose7-phosphate + Iminoerythrose 4-phosphate  (cytosol)
   Genes: EABAIN_08755

17. D-Sedoheptulose-7-phosphate:thiamin diphosphate glycolaldehydetransferase, EC 2.2.1.1
   TPP + Sedoheptulose7-phosphate ⇌ 2-(1,2-Dihydroxyethyl)-TPP + alpha-D-Ribose 5-phosphate  (cytosol)
   Genes: EABAIN_08755

18. ATP:acetate phosphotransferase, EC 2.7.2.1
   ATP + Acetate ⇌ ADP + Acetylphosphate  (cytosol)
   Genes: EABAIN_11190 or EABAIN_11195
   KEGG R00315; MetaNetX MNXR95269

19. beta-D-Glucose 6-phosphate ketol-isomerase, EC 5.3.1.9
   beta-D-Glucose 6-phosphate ⇌ D-fructose-6-phosphate  (cytosol)
   Genes: EABAIN_11900

20. alpha-D-Glucose 6-phosphate ketol-isomerase, EC 5.3.1.9
   D-glucose-6-phosphate ⇌ beta-D-Glucose 6-phosphate  (cytosol)
   Genes: EABAIN_11900

21. 2-phospho-D-glycerate hydro-lyase (phosphoenolpyruvate-forming), EC 4.2.1.11
   2-Phospho-D-glycerate ⇌ H2O + Phosphoenolpyruvate  (cytosol)
   Genes: EABAIN_01580 or EABAIN_03285
   KEGG R00658; MetaNetX MNXR97932

22. ATP:pyruvate 2-O-phosphotransferase, EC 2.7.1.40
   H+ + ADP + Phosphoenolpyruvate → Pyruvate + ATP  (cytosol)
   Genes: EABAIN_07170
   KEGG R00200; MetaNetX MNXR103371

23. (S)-Lactate:NAD+ oxidoreductase, EC 1.1.1.27
   NAD + L-Lactate ⇌ H+ + Pyruvate + NADH  (cytosol)
   Genes: EABAIN_02085 or EABAIN_02425 or EABAIN_06020 or EABAIN_07165
   KEGG R00703; MetaNetX MNXR101040

24. GTP:pyruvate 2-O-phosphotransferase, EC 2.7.1.40
   H+ + Phosphoenolpyruvate + GDP → Pyruvate + GTP  (cytosol)
   Genes: EABAIN_07170
   KEGG R00430; MetaNetX MNXR100460

25. CTP:pyruvate 2-O-phosphotransferase, EC 2.7.1.40
   H+ + Phosphoenolpyruvate + CDP → Pyruvate + CTP  (cytosol)
   Genes: EABAIN_07170
   KEGG R00572; MetaNetX MNXR103373

26. UTP:pyruvate 2-O-phosphotransferase, EC 2.7.1.40
   H+ + UDP + Phosphoenolpyruvate → Pyruvate + UTP  (cytosol)
   Genes: EABAIN_07170
   KEGG R00659; MetaNetX MNXR103372

27. ITP:pyruvate 2-O-phosphotransferase, EC 2.7.1.40
   H+ + Phosphoenolpyruvate + IDP → Pyruvate + ITP  (cytosol)
   Genes: EABAIN_07170
   KEGG R00724; MetaNetX MNXR103374

28. dATP:pyruvate 2-O-phosphotransferase, EC 2.7.1.40
   H+ + Phosphoenolpyruvate + dADP → Pyruvate + dATP  (cytosol)
   Genes: EABAIN_07170
   KEGG R01138; MetaNetX MNXR97145

29. dGTP:pyruvate 2-O-phosphotransferase, EC 2.7.1.40
   H+ + Phosphoenolpyruvate + dGDP → Pyruvate + dGTP  (cytosol)
   Genes: EABAIN_07170
   KEGG R01858; MetaNetX MNXR95613

30. NTP:pyruvate O2-phosphotransferase, EC 2.7.1.40
   H+ + Phosphoenolpyruvate + NDP → Pyruvate + NTP  (cytosol)
   Genes: EABAIN_07170
   KEGG R02320; MetaNetX MNXR107441

31. ATP:beta-D-glucose 6-phosphotransferase, EC 2.7.1.1, 2.7.1.2
   beta-D-Glucose + ATP → H+ + ADP + beta-D-Glucose 6-phosphate  (cytosol)
   Genes: EABAIN_11245
   KEGG R01600; MetaNetX MNXR107081

32. 3-Mercaptolactate:NAD+ oxidoreductase, EC 1.1.1.27
   NAD + 3-Mercaptolactate ⇌ H+ + NADH + Mercaptopyruvate  (cytosol)
   Genes: EABAIN_02085 or EABAIN_02425 or EABAIN_06020 or EABAIN_07165
   KEGG R03104; MetaNetX MNXR107949

33. 3-Phospho-D-erythronate hydro-lyase, EC 4.2.1.11
   3-Phospho-D-erythronate ⇌ H2O + Phosphoenol-4-deoxy-3-tetrulosonate  (cytosol)
   Genes: EABAIN_01580 or EABAIN_03285
   KEGG R04206; MetaNetX MNXR108733

34. ATP:alpha-D-glucose 6-phosphotransferase, EC 2.7.1.1, 2.7.1.2
   ATP + ALPHA-D-GLUCOSE → H+ + ADP + 6-O-phosphonato-alpha-D-glucopyranose  (cytosol)
   Genes: EABAIN_11245

35. alpha-D-Glucose 6-phosphate ketol-isomerase, EC 5.3.1.9
   6-O-phosphonato-alpha-D-glucopyranose ⇌ 6-O-phosphonato-beta-D-fructofuranose  (cytosol)
   Genes: EABAIN_11900

36. Ribulose Phosphate 3 Epimerase, EC 5.1.3.1
   L-ribulose-5-phosphate ⇌ L-Xylulose 5-phosphate  (cytosol)
   Genes: EABAIN_10800

Subsystem: Bifidobacterium shunt